Drug metabolism in Streptococcus mitis SK321
Subsystem of AGORA2 Streptococcus mitis SK321, a genome-scale metabolic model of Streptococcus mitis SK321, version 2.01. It holds 5 reactions and 3 genes.

1. Chloramphenicol Microbiota nitroreduction (CAP_NR)
   Chloramphenicol + proton + Nicotinamide adenine dinucleotide phosphate - reduced ⇌ Water + Nicotinamide adenine dinucleotide phosphate + Nitrosochloramphenicol  (cytosol)
   Genes: 585202.3.106.peg

2. Clonazepam Microbiota nitroreduction (CZP_NR)
   Clonazepam + 3 proton + 3 Nicotinamide adenine dinucleotide phosphate - reduced ⇌ 7-Aminoclonazepam + 2 Water + 3 Nicotinamide adenine dinucleotide phosphate  (cytosol)
   Genes: 585202.3.106.peg

3. Cytidine Deaminase (Gemcitabine) (DFDCYTDD)
   Gemcitabine + Water + proton → 2,2-Difluorodeoxyuridine + Ammonium  (cytosol)
   Genes: 585202.3.357.peg

4. B-Galactosidase (Lactulose), Extracellular (GALASE_LACTLe)
   Water + Lactulose → D-Fructose + D-Galactose  (extracellular space)
   Genes: 585202.3.1618_8.peg

5. Nitrazepam Microbiota nitroreduction (NZP_NR)
   3 proton + 3 Nicotinamide adenine dinucleotide phosphate - reduced + Nitrazepam, Benzalin, Neozepam ⇌ 7-Amino Nitrozepam + 2 Water + 3 Nicotinamide adenine dinucleotide phosphate  (cytosol)
   Genes: 585202.3.106.peg

Genes: 585202.3.106.peg, 585202.3.357.peg, 585202.3.1618_8.peg